One subsystem of m9-EX_glc_e7.44-osmotic_stress_7minContext_Model (extrevaro/e-merlin), a genome-scale metabolic model of Pseudomonas putida KT2440: 8 reactions and 7 genes.
The model file names no subsystems; reactions are grouped by the subsystem or pathway that their identifiers have in BiGG, VMH, KEGG or MetaCyc, so a group may be only a fragment of its pathway.

reaction | equation | compartment | EC | gene rule | PMID
6-phosphogluconate dehydratase | 6-Phospho-D-gluconate => 2-Dehydro-3-deoxy-D-gluconate 6-phosphate + H2O | cytosol | 4.2.1.12 | PP_1010 | -
2-dehydro-3-deoxy-phosphogluconate aldolase | 2-Dehydro-3-deoxy-D-gluconate 6-phosphate => Glyceraldehyde 3-phosphate + Pyruvate | cytosol | 4.1.2.14, 4.1.2.55 | PP_1024 | -
Transaldolase | Glyceraldehyde 3-phosphate + Sedoheptulose 7-phosphate <=> D-Erythrose 4-phosphate + D-Fructose 6-phosphate | cytosol | 2.2.1.2 | PP_2168 | -
Transketolase | D-Erythrose 4-phosphate + D-Xylulose 5-phosphate <=> Glyceraldehyde 3-phosphate + D-Fructose 6-phosphate | cytosol | 2.2.1.1 | PP_4965 | -
Transketolase | Alpha-D-Ribose 5-phosphate + D-Xylulose 5-phosphate <=> Glyceraldehyde 3-phosphate + Sedoheptulose 7-phosphate | cytosol | 2.2.1.1 | PP_4965 | -
Phosphogluconate dehydrogenase | 6-Phospho-D-gluconate + NADP+ => CO2 + NADPH + D-Ribulose 5-phosphate | cytosol | 1.1.1.351, 1.1.1.44 | PP_4043 | -
Ribulose 5-phosphate 3-epimerase | D-Ribulose 5-phosphate <=> D-Xylulose 5-phosphate | cytosol | 5.1.3.1 | PP_0415 | -
Ribose-5-phosphate isomerase | Alpha-D-Ribose 5-phosphate <=> D-Ribulose 5-phosphate | cytosol | 5.3.1.6 | PP_5150 | -

Subsystem: Pentose phosphate pathway